Fatty acid biosynthesis in Homo sapiens
Subsystem of blankName (QuantitativeBiology/ai-hackathon-humangem), a genome-scale metabolic model of Homo sapiens. It holds 75 reactions and 27 genes.

1. palmitoyl-CoA hydrolase (MAR00709), EC 3.1.2.2, 3.1.2.22
   H2O + palmitoyl-CoA -> CoA + H+ + palmitate  (peroxisome)
   Genes: ACOT7 or ACOT2 or PPT1 or BAAT or ACOT4 or ACOT1 or ACOT6 or PPT2 or EGFL8
   Evidence: PMID 10092594, 6151837

2. dodecanoyl-[acyl-carrier-protein] hydrolase (MAR02172), EC 3.1.2.14, 3.1.2.21
   dodecanoyl-[ACP] + H2O -> [ACP] + H+ + lauric acid  (cytosol)
   Genes: OLAH or FASN

3. acetyl-CoA:[acyl-carrier-protein] S-acetyltransferase (MAR02150), EC 2.3.1.85
   [ACP] + acetyl-CoA -> acetyl-[ACP] + CoA  (cytosol)
   Genes: FASN
   Evidence: PMID 11750882, 4452359, 6137188, 7567999, 7834997, 8962082

4. Malonyl-CoA:[acyl-carrier-protein] S-malonyltransferase (MAR02151), EC 2.3.1.85, 2.3.1.39
   [ACP] + malonyl-CoA -> CoA + malonyl-[ACP]  (cytosol)
   Genes: MCAT or FASN
   Evidence: PMID 11750882, 12882974, 4452359, 6137188, 7567999, 7834997, 8962082

5. 3-Oxoacyl-Acp Synthase, Mitochondrial Polyunsaturated Fatty Acid Biosynthesis (MAR02322), EC 2.3.1.85
   H+ + hexadecanoyl-[ACP] + malonyl-[ACP] -> [ACP] + CO2 + 3-Oxostearoyl-ACP  (cytosol)
   Genes: OXSM
   Evidence: PMID 11750882, 4452359, 6137188, 7567999, 7834997, 8962082

6. Fatty Acid Synthase Polyunsaturated Fatty Acid Biosynthesis (MAR02323), EC 2.3.1.85
   H+ + NADPH + 3-Oxostearoyl-ACP -> NADP+ + 3-Hydroxystearoyl-ACP  (cytosol)
   Genes: FASN
   Evidence: PMID 11750882, 4452359, 6137188, 7567999, 7834997, 8962082

7. Fatty Acid Synthase Polyunsaturated Fatty Acid Biosynthesis (MAR02325), EC 2.3.1.85
   3-Hydroxystearoyl-ACP -> H2O + (2E)-Octadecenoyl-ACP  (cytosol)
   Genes: FASN
   Evidence: PMID 7567999

8. Fatty Acid Synthase Polyunsaturated Fatty Acid Biosynthesis (MAR02327), EC 2.3.1.85
   H+ + NADPH + (2E)-Octadecenoyl-ACP -> NADP+ + Stearoyl-ACP  (cytosol)
   Genes: FASN
   Evidence: PMID 7567999

9. Oleoyl-Acp Hydrolase (MAR02329), EC 2.3.1.85
   H2O + Stearoyl-ACP -> [ACP] + H+ + stearate  (cytosol)
   Genes: OLAH
   Evidence: PMID 7567999

10. tetradecanoyl-[acyl-carrier protein] hydrolase (MAR02177), EC 3.1.2.14, 2.3.1.85
   H2O + tetradecanoyl-[ACP] -> [ACP] + H+ + myristic acid  (cytosol)
   Genes: OLAH or FASN

11. hexadecanoyl-[acyl-carrier protein] hydrolase (MAR02182), EC 3.1.2.14, 2.3.1.85
   H2O + hexadecanoyl-[ACP] -> [ACP] + H+ + palmitate  (cytosol)
   Genes: OLAH or FASN
   Evidence: PMID 7567999

12. Fas180 (MAR11305), EC 2.7.1.91
   3 H+ + malonyl-CoA + 2 NADPH + palmitate -> CO2 + CoA + H2O + 2 NADP+ + stearate  (cytosol)
   Evidence: PMID 22041191

13. MAR02248, EC 3.1.2.14, 2.3.1.85
   H2O + tridecanoyl-[ACP] -> [ACP] + H+ + tridecylic acid  (cytosol)
   Genes: OLAH or FASN

14. MAR02253, EC 3.1.2.14, 2.3.1.85
   H2O + pentadecanoyl-[ACP] -> [ACP] + H+ + pentadecylic acid  (cytosol)
   Genes: OLAH or FASN

15. MAR02258, EC 3.1.2.14, 2.3.1.85
   H2O + heptadecanoyl-[ACP] -> [ACP] + H+ + margaric acid  (cytosol)
   Genes: OLAH or FASN

16. Fatty Acyl Coenzyme A Desaturase (N-C18:2CoA -> N-C18:3CoA) (MAR00145), EC 1.14.19.1
   H+ + linolenoyl-CoA + NADH + O2 -> (6Z,9Z,12Z,15Z)-octadecatetraenoyl-CoA + 2 H2O + NAD+  (cytosol)
   Genes: FADS2

17. Fatty-Acyl Coenzyme A Elongation (N-C20:4CoA) (MAR00745), EC 2.3.1.86
   (6Z,9Z,12Z,15Z)-octadecatetraenoyl-CoA + 5 H+ + malonyl-CoA + 4 NADPH + O2 -> (8Z,11Z,14Z,17Z)-eicosatetraenoyl-CoA + CO2 + CoA + 3 H2O + 4 NADP+  (cytosol)
   Genes: ELOVL5 or ELOVL4 or ELOVL6 or ELOVL2
   Evidence: PMID 11138005, 15189125

18. Fatty Acyl Coenzyme A Desaturase (N-C20:4CoA -> N-C20:5CoA) (MAR00186), EC 1.14.19.1
   (8Z,11Z,14Z,17Z)-eicosatetraenoyl-CoA + H+ + NADH + O2 -> (5Z,8Z,11Z,14Z,17Z)-eicosapentaenoyl-CoA + 2 H2O + NAD+  (cytosol)
   Genes: FADS1

19. Fatty-Acyl Coenzyme A Elongation (N-C20:5CoA) (MAR00749), EC 2.3.1.86
   (5Z,8Z,11Z,14Z,17Z)-eicosapentaenoyl-CoA + 5 H+ + malonyl-CoA + 4 NADPH + O2 -> (7Z,10Z,13Z,16Z,19Z)-docosapentaenoyl-CoA + CO2 + CoA + 3 H2O + 4 NADP+  (cytosol)
   Genes: ELOVL5 or ELOVL4 or ELOVL6 or ELOVL2
   Evidence: PMID 11138005, 15189125

20. Fatty Acyl Coenzyme A Desaturase (N-C18:2CoA -> N-C18:3CoA) (MAR00152), EC 1.14.99.25
   H+ + linoleoyl-CoA + NADH + O2 -> gamma-linolenoyl-CoA + 2 H2O + NAD+  (cytosol)
   Genes: FADS2 or FADS1

21. Fatty-Acyl Coenzyme A Elongation (N-C18:3CoA) (MAR00743), EC 2.3.1.86
   gamma-linolenoyl-CoA + 5 H+ + malonyl-CoA + 4 NADPH + O2 -> CO2 + CoA + dihomo-gamma-linolenoyl-CoA + 3 H2O + 4 NADP+  (cytosol)
   Genes: ELOVL5 or ELOVL4 or ELOVL6 or ELOVL2
   Evidence: PMID 11138005, 15189125

22. Fatty Acyl Coenzyme A Desaturase (N-C20:3CoA -> N-C20:4CoA) (MAR00181), EC 1.14.19.1
   dihomo-gamma-linolenoyl-CoA + H+ + NADH + O2 -> arachidonyl-CoA + 2 H2O + NAD+  (cytosol)
   Genes: FADS1

23. Fatty-Acyl Coenzyme A Elongation (N-C20:4CoA) (MAR00747), EC 2.3.1.86
   arachidonyl-CoA + 5 H+ + malonyl-CoA + 4 NADPH + O2 -> (7Z,10Z,13Z,16Z)-docosatetraenoyl-CoA + CO2 + CoA + 3 H2O + 4 NADP+  (cytosol)
   Genes: ELOVL5 or ELOVL4 or ELOVL6 or ELOVL2
   Evidence: PMID 11138005, 15189125

24. Fatty Acyl Coenzyme A Desaturase (N-C22:4CoA -> N-C22:5CoA) (MAR00205), EC 1.14.19.1
   H+ + NADH + O2 + (7Z,10Z,13Z,16Z)-docosatetraenoyl-CoA -> (4Z,7Z,10Z,13Z,16Z)-docosapentaenoyl-CoA + 2 H2O + NAD+  (peroxisome)

25. Fatty Acyl Coenzyme A Desaturase (N-C22:5CoA -> N-C22:6CoA) (MAR00218), EC 1.14.19.1
   H+ + NADH + O2 + (7Z,10Z,13Z,16Z,19Z)-docosapentaenoyl-CoA -> (4Z,7Z,10Z,13Z,16Z,19Z)-docosahexaenoyl-CoA + 2 H2O + NAD+  (peroxisome)

26. Fatty Acyl Coenzyme A Synthase (N-C8:0CoA), Lumped Reaction (MAR01036), EC 2.3.1.86
   acetyl-CoA + 9 H+ + 3 malonyl-CoA + 6 NADPH -> 3 CO2 + 3 CoA + 3 H2O + 6 NADP+ + octanoyl-CoA  (cytosol)
   Genes: FASN
   Evidence: PMID 11756679, 15507492, 2669958

27. Fatty Acyl Coenzyme A Synthase (N-C10:0CoA) (MAR01012), EC 2.3.1.86
   3 H+ + malonyl-CoA + 2 NADPH + octanoyl-CoA -> CO2 + CoA + decanoyl-CoA + H2O + 2 NADP+  (cytosol)
   Evidence: PMID 11756679, 15507492, 2669958

28. Fatty-Acyl Coenzyme A Synthase (N-C12:0CoA) (MAR01019), EC 2.3.1.86
   decanoyl-CoA + 3 H+ + malonyl-CoA + 2 NADPH -> CO2 + CoA + H2O + lauroyl-CoA + 2 NADP+  (cytosol)
   Evidence: PMID 11756679, 15507492

29. Fatty-Acyl Coenzyme A Synthase (N-C14:0CoA) (MAR01024), EC 2.3.1.86
   3 H+ + lauroyl-CoA + malonyl-CoA + 2 NADPH -> CO2 + CoA + H2O + myristoyl-CoA + 2 NADP+  (cytosol)
   Evidence: PMID 11756679, 15507492, 2669958

30. Fatty-Acyl Coenzyme A Synthase (N-C16:0CoA) (MAR01031), EC 2.3.1.86
   3 H+ + malonyl-CoA + myristoyl-CoA + 2 NADPH -> CO2 + CoA + H2O + 2 NADP+ + palmitoyl-CoA  (cytosol)
   Evidence: PMID 11756679, 15507492, 2669958

31. Palmitoyl Coenzyme A Desaturase (N-C16:0CoA -> N-C16:1CoA) (MAR00144), EC 1.14.19.1
   H+ + NADH + O2 + palmitoyl-CoA -> 2 H2O + NAD+ + palmitoleoyl-CoA  (cytosol)
   Genes: SCD
   Evidence: PMID 14967823

32. MAR03618, EC 2.3.1.16
   H+ + malonyl-CoA + palmitoleoyl-CoA -> CO2 + CoA + 3-Oxo-Cis-9-Octadecenoyl Coenzyme A  (cytosol)
   Genes: ELOVL5 or ELOVL4 or ELOVL6 or ELOVL2
   Evidence: PMID 10970790

33. MAR03620, EC 2.3.1.16
   H+ + NADPH + 3-Oxo-Cis-9-Octadecenoyl Coenzyme A <-> NADP+ + 3(S)-Hydroxy-Cis-9-Octadecenoyl Coenzyme A  (cytosol)
   Evidence: PMID 10970790

34. MAR03623, EC 4.2.1.17
   3(S)-Hydroxy-Cis-9-Octadecenoyl Coenzyme A <-> H2O + Trans,Cis-2,9-Octadecadienoyl Coenzyme A  (cytosol)
   Evidence: PMID 10970790, 11567032, 2114179

35. MAR03745, EC 5.1.99.4
   H+ + NADPH + Trans,Cis-2,9-Octadecadienoyl Coenzyme A <-> NADP+ + oleoyl-CoA  (cytosol)
   Evidence: PMID 10970790

36. Fatty Acyl Coenzyme A Desaturase (N-C18:1CoA -> N-C18:2CoA) (MAR00149), EC 1.14.99.25
   H+ + NADH + O2 + oleoyl-CoA -> (6Z,9Z)-octadecadienoyl-CoA + 2 H2O + NAD+  (cytosol)
   Genes: FADS2

37. Fatty-Acyl Coenzyme A Synthase (N-C18:0CoA) (MAR01032), EC 2.3.1.86
   3 H+ + malonyl-CoA + 2 NADPH + palmitoyl-CoA -> CO2 + CoA + H2O + 2 NADP+ + stearoyl-CoA  (cytosol)
   Evidence: PMID 11756679, 15507492, 2669958

38. Stearoyl Coenzyme A Desaturase (N-C18:0CoA -> N-C18:1CoA) (MAR00146), EC 1.14.19.1
   H+ + NADH + O2 + stearoyl-CoA -> 2 H2O + NAD+ + oleoyl-CoA  (cytosol)
   Genes: SCD
   Evidence: PMID 14967823

39. Stearoyl Coenzyme A Desaturase (N-C18:0CoA -> N-C18:1CoA) (MAR00147), EC 1.14.19.1
   H+ + NADH + O2 + stearoyl-CoA -> 2 H2O + NAD+ + 11-Octadecenoyl Coenzyme A  (cytosol)
   Genes: SCD
   Evidence: PMID 14967823

40. Fatty Acyl Coenzyme A Desaturase (N-C18:1CoA -> N-C18:2CoA) (MAR00150), EC 1.14.19.1
   H+ + NADH + O2 + 11-Octadecenoyl Coenzyme A -> (6Z,9Z)-octadecadienoyl-CoA + 2 H2O + NAD+  (cytosol)
   Genes: FADS2

41. Stearoyl Coenzyme A Desaturase (N-C18:0CoA -> N-C18:1CoA) (MAR00148), EC 1.14.19.1
   H+ + NADH + O2 + stearoyl-CoA -> (2E)-octadecenoyl-CoA + 2 H2O + NAD+  (cytosol)
   Genes: SCD
   Evidence: PMID 14967823

42. Fatty Acyl Coenzyme A Desaturase (N-C18:1CoA -> N-C18:2CoA) (MAR00151), EC 1.14.99.25
   (2E)-octadecenoyl-CoA + H+ + NADH + O2 -> (6Z,9Z)-octadecadienoyl-CoA + 2 H2O + NAD+  (cytosol)
   Genes: FADS2

43. Desaturation of Myristic Acid to 9-Tetradecenoic Acid (MAR09938), EC 1.14.19.1
   H+ + myristoyl-CoA + NADH + O2 -> 2 H2O + NAD+ + Tetradecenoyl Coenzyme A (N-C14:1)  (cytosol)
   Genes: FADS2

44. B-Ketoacyl Synthetase (Palmitate, N-C16:0) (MAR01471), EC 2.3.1.85
   acetyl-CoA + 20 H+ + 7 malonyl-CoA + 14 NADPH -> 7 CO2 + 8 CoA + 6 H2O + 14 NADP+ + palmitate  (cytosol)
   Evidence: PMID 11756679, 15507492, 2669958

45. Palmitoyl Coenzyme A Hydrolase (MAR02487), EC 3.1.2.2
   H2O + stearoyl-CoA <-> CoA + H+ + stearate  (mitochondria)
   Genes: ACOT7 or ACOT2 or THEM5
   Evidence: PMID 10092594, 10578051, 16103133, 16940157, 9153233

46. Palmitoyl Coenzyme A Hydrolase (MAR02488), EC 3.1.2.2
   H2O + stearoyl-CoA <-> CoA + H+ + stearate  (peroxisome)
   Genes: ACOT8 or BAAT or ACOT4
   Evidence: PMID 10092594, 10578051, 16103133, 16940157, 9153233

47. MAR02494
   H+ + malonyl-CoA + eicosanoyl-CoA -> CO2 + CoA + 3-oxodocosanoyl-CoA  (extracellular)
   Genes: LOXL2
   Evidence: PMID 10479480

48. MAR02496
   H+ + NADPH + (2E)-docosenoyl-CoA <-> NADP+ + docosanoyl-CoA  (nucleus)
   Genes: CINP
   Evidence: PMID 10479480

49. MAR02498
   H+ + docosanoyl-CoA + malonyl-CoA -> CoA + CO2 + 3-oxotetracosanoyl-CoA  (nucleus)
   Genes: HIRIP3
   Evidence: PMID 10479480

50. Palmitoyl Coenzyme A Hydrolase (MAR02500), EC 3.1.2.2
   eicosanoyl-CoA + H2O <-> CoA + H+ + eicosanoate  (mitochondria)
   Genes: ACOT7 or ACOT2
   Evidence: PMID 10092594, 10578051, 16103133, 16940157, 9153233

51. Palmitoyl Coenzyme A Hydrolase (MAR02502), EC 3.1.2.2
   eicosanoyl-CoA + H2O <-> CoA + H+ + eicosanoate  (peroxisome)
   Genes: ACOT8 or BAAT or ACOT4
   Evidence: PMID 10092594, 10578051, 16103133, 16940157, 9153233

52. Palmitoyl Coenzyme A Hydrolase (MAR02504), EC 3.1.2.2
   docosanoyl-CoA + H2O <-> CoA + H+ + behenic acid  (mitochondria)
   Genes: ACOT7 or ACOT2
   Evidence: PMID 10092594, 10578051, 16103133, 16940157, 9153233

53. Palmitoyl Coenzyme A Hydrolase (MAR02506), EC 3.1.2.2
   docosanoyl-CoA + H2O <-> CoA + H+ + behenic acid  (peroxisome)
   Genes: ACOT8 or BAAT or ACOT4
   Evidence: PMID 10092594, 10578051, 16103133, 16940157, 9153233

54. Palmitoyl Coenzyme A Hydrolase (MAR02507), EC 3.1.2.2
   H2O + tetracosanoyl-CoA <-> CoA + H+ + lignocerate  (mitochondria)
   Genes: ACOT7 or ACOT2
   Evidence: PMID 10092594, 10578051, 16103133, 16940157, 9153233

55. Palmitoyl Coenzyme A Hydrolase (MAR02508), EC 3.1.2.2
   H2O + tetracosanoyl-CoA <-> CoA + H+ + lignocerate  (peroxisome)
   Genes: ACOT8 or BAAT or ACOT4
   Evidence: PMID 10092594, 10578051, 16103133, 16940157, 9153233

56. MAR02519, EC 2.3.1.199
   H+ + malonyl-CoA + palmitoyl-CoA -> CO2 + CoA + 3-oxooctadecanoyl-CoA  (endoplasmic reticulum)
   Genes: ELOVL5 or ELOVL1 or ELOVL6 or ELOVL2
   Evidence: PMID 10479480

57. MAR02521, EC 2.7.4.9
   H+ + NADPH + 3-oxooctadecanoyl-CoA <-> NADP+ + 3-hydroxyoctadecanoyl-CoA  (endoplasmic reticulum)
   Genes: ELOVL1
   Evidence: PMID 10479480

58. MAR02523, EC 2.7.4.9
   3-hydroxyoctadecanoyl-CoA <-> H2O + (2E)-octadecenoyl-CoA  (nucleus)
   Genes: HIRIP3
   Evidence: PMID 10479480

59. MAR02525, EC 2.7.4.6
   H+ + NADPH + (2E)-octadecenoyl-CoA <-> NADP+ + stearoyl-CoA  (nucleus)
   Genes: ANAPC11
   Evidence: PMID 10479480

60. MAR03619, EC 2.3.1.16
   H+ + malonyl-CoA + palmitoleoyl-CoA -> CO2 + CoA + 3-Oxo-Cis-9-Octadecenoyl Coenzyme A  (endoplasmic reticulum)
   Genes: ELOVL5 or ELOVL1 or ELOVL6 or ELOVL2
   Evidence: PMID 10970790

61. MAR03621, EC 4.2.1.17
   H+ + NADPH + 3-Oxo-Cis-9-Octadecenoyl Coenzyme A <-> NADP+ + 3(S)-Hydroxy-Cis-9-Octadecenoyl Coenzyme A  (endoplasmic reticulum)
   Genes: ELOVL1
   Evidence: PMID 10970790

62. MAR03624, EC 4.2.1.17
   3(S)-Hydroxy-Cis-9-Octadecenoyl Coenzyme A <-> H2O + Trans,Cis-2,9-Octadecadienoyl Coenzyme A  (endoplasmic reticulum)
   Genes: ELOVL1
   Evidence: PMID 10970790, 11567032, 2114179

63. MAR03749
   H+ + NADPH + Trans,Cis-2,9-Octadecadienoyl Coenzyme A <-> NADP+ + oleoyl-CoA  (endoplasmic reticulum)
   Genes: ELOVL1
   Evidence: PMID 10970790

64. MAR03604
   H+ + malonyl-CoA + oleoyl-CoA -> CO2 + CoA + 3-oxo-11-cis-eicosenoyl-CoA  (endoplasmic reticulum)
   Genes: ELOVL5 or ELOVL1 or ELOVL6 or ELOVL2
   Evidence: PMID 10970790

65. MAR03607
   H+ + NADPH + 3-oxo-11-cis-eicosenoyl-CoA <-> NADP+ + 3(S)-hydroxy-11-cis-eicosenoyl-CoA  (endoplasmic reticulum)
   Genes: ELOVL1
   Evidence: PMID 10970790

66. MAR03608
   3(S)-hydroxy-11-cis-eicosenoyl-CoA <-> H2O + trans,cis-2,11-eicosadienoyl-CoA  (endoplasmic reticulum)
   Genes: ELOVL1
   Evidence: PMID 10970790

67. MAR03609
   H+ + NADPH + trans,cis-2,11-eicosadienoyl-CoA <-> (11Z)-eicosenoyl-CoA + NADP+  (endoplasmic reticulum)
   Genes: ELOVL1
   Evidence: PMID 10970790

68. MAR03605
   (11Z)-eicosenoyl-CoA + H+ + malonyl-CoA -> CO2 + CoA + 3-oxo-13cis-docosenoyl-CoA  (endoplasmic reticulum)
   Genes: ELOVL5 or ELOVL1 or ELOVL6 or ELOVL2
   Evidence: PMID 10970790

69. MAR03610
   H+ + NADPH + 3-oxo-13cis-docosenoyl-CoA <-> NADP+ + 3(S)-hydroxy-13-cis-docosenoyl-CoA  (endoplasmic reticulum)
   Genes: ELOVL1
   Evidence: PMID 10970790

70. MAR03611
   3(S)-hydroxy-13-cis-docosenoyl-CoA <-> H2O + trans,cis-2,13-docosadienoyl-CoA  (endoplasmic reticulum)
   Genes: ELOVL1
   Evidence: PMID 10970790

71. MAR03612
   H+ + NADPH + trans,cis-2,13-docosadienoyl-CoA <-> (13Z)-docosenoyl-CoA + NADP+  (endoplasmic reticulum)
   Genes: ELOVL1
   Evidence: PMID 10970790

72. MAR03606
   (13Z)-docosenoyl-CoA + H+ + malonyl-CoA -> CO2 + CoA + 3-oxo-cis-15-tetracosaenoyl-CoA  (endoplasmic reticulum)
   Genes: ELOVL5 or ELOVL1 or ELOVL6 or ELOVL2
   Evidence: PMID 10970790

73. MAR03615, EC 1.1.1.35
   H+ + NADPH + 3-oxo-cis-15-tetracosaenoyl-CoA <-> NADP+ + 3(S)-hydroxy-cis-15-tetracosaenoyl-CoA  (endoplasmic reticulum)
   Genes: ELOVL1
   Evidence: PMID 10970790

74. MAR03616, EC 1.1.1.35
   3(S)-hydroxy-cis-15-tetracosaenoyl-CoA <-> H2O + trans,cis-2,15-tetracosadienoyl-CoA  (endoplasmic reticulum)
   Genes: ELOVL1
   Evidence: PMID 10970790

75. MAR03617
   H+ + NADPH + trans,cis-2,15-tetracosadienoyl-CoA <-> (15Z)-tetracosenoyl-CoA + NADP+  (endoplasmic reticulum)
   Genes: ELOVL1
   Evidence: PMID 10970790